Pentose and glucuronate interconversions in Schleiferilactobacillus harbinensis
Subsystem of Lactobacillus harbinensis strain BM-LH14723 (Tjmoutinho/Lactobacillus), a genome-scale metabolic model of Schleiferilactobacillus harbinensis. It holds 15 reactions and 19 genes.
The model file names no subsystems; reactions are grouped by the subsystem or pathway that their identifiers have in BiGG, VMH, KEGG or MetaCyc, so a group may be only a fragment of its pathway.

1. ATP:D-ribulose 5-phosphotransferase, EC 2.7.1.16, 2.7.1.47
   ATP + D-Ribulose ⇌ ADP + H+ + D-Ribulose5-phosphate  (cytosol)
   Genes: 304207_._4_._peg_._2923

2. D-xylose aldose-ketose-isomerase, EC 5.3.1.5
   Xylose ⇌ D-Lyxulose  (cytosol)
   Genes: 304207_._4_._peg_._1911

3. UTP:alpha-D-glucose-1-phosphate uridylyltransferase, EC 2.7.7.9
   UTP + Glucose-1-phosphate ⇌ PPi + UDP-glucose  (cytosol)
   Genes: 304207_._4_._peg_._2732 or 304207_._4_._peg_._55

4. rxn05122, EC 3.2.1.67
   H2O + Digalacturonate ⇌ 2 D-Galacturonate  (cytosol)
   Genes: 304207_._4_._peg_._2359

5. D-Galacturonate aldose-ketose-isomerase, EC 5.3.1.12
   D-Galacturonate ⇌ D-Tagaturonate  (cytosol)
   Genes: 304207_._4_._peg_._795

6. D-Mannonate:NAD+ 5-oxidoreductase, EC 1.1.1.57
   NAD + D-Mannonate ⇌ NADH + H+ + D-Fructuronate  (cytosol)
   Genes: 304207_._4_._peg_._1029 or 304207_._4_._peg_._797

7. D-glucuronate aldose-ketose-isomerase, EC 5.3.1.12
   Glucuronate ⇌ D-Fructuronate  (cytosol)
   Genes: 304207_._4_._peg_._795

8. L-Arabitol:NADP+ 1-oxidoreductase, EC 1.1.1.21
   NADP + L-Lyxitol ⇌ NADPH + H+ + L-Arabinose  (cytosol)
   Genes: 304207_._4_._peg_._1304 or 304207_._4_._peg_._2916 or 304207_._4_._peg_._794

9. L-Arabinose aldose-ketose-isomerase, EC 5.3.1.4
   L-Arabinose ⇌ L-Ribulose  (cytosol)
   Genes: 304207_._4_._peg_._2922 or 304207_._4_._peg_._422

10. ATP:L-ribulose 5-phosphotransferase, EC 2.7.1.16
   ATP + L-Ribulose ⇌ ADP + H+ + L-ribulose-5-phosphate  (cytosol)
   Genes: 304207_._4_._peg_._2923

11. L-ribulose-5-phosphate 4-epimerase, EC 5.1.3.4
   L-ribulose-5-phosphate ⇌ D-Xylulose5-phosphate  (cytosol)
   Genes: 304207_._4_._peg_._2090

12. L-ribulose-5-phosphate 3-epimerase, EC 5.-.-.-, 5.1.3.1, 5.1.3.22
   L-ribulose-5-phosphate ⇌ L-Xylulose 5-phosphate  (cytosol)
   Genes: 304207_._4_._peg_._803

13. D-mannonate hydro-lyase, EC 4.2.1.8
   D-Mannonate → H2O + 2-keto-3-deoxygluconate  (cytosol)
   Genes: 304207_._4_._peg_._796

14. 2-Dehydro-3-deoxy-D-gluconate:NAD+ 5-oxidoreductase, EC 1.1.1.125, 1.1.1.127
   NAD + 2-keto-3-deoxygluconate ⇌ NADH + H+ + 2,5-Diketo-3-deoxy-D-gluconate  (cytosol)
   Genes: 304207_._4_._peg_._2908 or 304207_._4_._peg_._2908

15. L-xylulose 1-phosphate glycolaldehyde-lyase (glycerone-phosphate-forming), EC 4.1.2.19
   L-Xylulose 1-phosphate ⇌ Glycerone-phosphate + Glycolaldehyde  (cytosol)
   Genes: 304207_._4_._peg_._1949 or 304207_._4_._peg_._564

Genes: 304207_._4_._peg_._2090, 304207_._4_._peg_._2923, 304207_._4_._peg_._2922, 304207_._4_._peg_._422, 304207_._4_._peg_._1911, 304207_._4_._peg_._2732, 304207_._4_._peg_._55, 304207_._4_._peg_._2359, 304207_._4_._peg_._2908, 304207_._4_._peg_._795, 304207_._4_._peg_._803, 304207_._4_._peg_._1029, 304207_._4_._peg_._797, 304207_._4_._peg_._1304, 304207_._4_._peg_._2916, 304207_._4_._peg_._794, 304207_._4_._peg_._796, 304207_._4_._peg_._1949, 304207_._4_._peg_._564